Drug metabolism - other enzymes in Borrelia recurrentis A1
Subsystem of 412418.11 (emmamglass/Bacterial_Pathogens_GENRE_Database), a genome-scale metabolic model of Borrelia recurrentis A1. It holds 8 reactions and 10 genes.
The model file names no subsystems; reactions are grouped by the subsystem or pathway that their identifiers have in BiGG, VMH, KEGG or MetaCyc, so a group may be only a fragment of its pathway.
Gene identifiers with a prefix, such as bre:BRE_422, appear to be sequence matches in KEGG and can belong to other species.

reaction | equation | compartment | EC | gene rule | PMID
6-Methylthiopurine 5'-Monophosphate Ribonucleotide:Diphosphate Phospho-D-Ribosyltransferase | 6-Methylmercaptopurine + PRPP <-> 6-Methylthioinosine-5'-monophosphate + PPi + H+ | cytosol | 2.4.2.8 | bre:BRE_422 | -
6-Thioinosine 5'-Monophosphate:Diphosphate Phospho-D-Ribosyltransferase | Mercaptopurine + PRPP <-> 6-Thioinosine 5'-monophosphate + PPi + H+ | cytosol | 2.4.2.8 | bre:BRE_422 | -
6-thioinosine 5'-monophosphate:NAD+ oxidoreductase | H2O + NAD + 6-Thioinosine 5'-monophosphate <-> 6-Thioxanthine 5'-monophosphate + NADH + H+ | cytosol | 1.1.1.205 | bdu:BDU_1143 or egv:EGCR1_12365 or bcw:Q7M_1368 or bre:BRE_1109 | -
6-Thioxanthine 5'-Monophosphate:L-Glutamine Amido-Ligase (Amp-Forming) | 6-Thioxanthine 5'-monophosphate + H2O + ATP + L-Glutamine <-> 6-Thioguanosine monophosphate + PPi + AMP + L-Glutamate + 3 H+ | cytosol | 6.3.5.2 | bdu:BDU_1142 or bre:BRE_1108 | -
6-Thioguanosine Monophosphate:Diphosphate Phospho-D-Ribosyltransferase | Thioguanine + PRPP <-> PPi + H+ + 6-Thioguanosine monophosphate | cytosol | 2.4.2.8 | bre:BRE_422 | -
5'-deoxy-5-fluorocytidine aminohydrolase | 5'-Deoxy-5-fluorocytidine + H2O + H+ <-> Doxifluridine + NH3 | cytosol | 3.5.4.5 | bdu:BDU_621 | -
ATP:5-fluorodeoxyuridine 5'-phosphotransferase | Floxuridine + ATP <-> 5-Fluorodeoxyuridine monophosphate + ADP + H+ | cytosol | 2.7.1.21 | bre:BRE_801 | -
ATP:5-fluorouridine 5'-phosphotransferase | 5-Fluorouridine + ATP <-> 5-Fluorouridine monophosphate + ADP + H+ | cytosol | 2.7.1.48 | bdu:BDU_21 | -